AGORA2 Helicobacter pylori Hp A 20: Phenylpropanoid biosynthesis
Organism: Helicobacter pylori Hp A 20
4 reactions and 2 genes.
Reactions are grouped by the subsystem they have in other AGORA2 strains.

1. Coniferyl aldehyde:NADP oxidoreductase
   Coniferaldehyde + H2O + NADP+ <=> Ferulate + 2 H+ + NADPH  (cytoplasm)
   Genes: WP_000418317.1 or AYS74_RS01695

2. Coniferyl aldehyde:NAD oxidoreductase
   Coniferaldehyde + H2O + NAD+ <=> Ferulate + 2 H+ + NADH  (cytoplasm)
   Genes: WP_000418317.1 or AYS74_RS01695

3. sinapoyl aldehyde:NADP oxidoreductase
   H2O + NADP+ + Sinapaldehyde <=> 2 H+ + NADPH + Sinapate  (cytoplasm)
   Genes: WP_000418317.1 or AYS74_RS01695

4. sinapoyl aldehyde:NAD oxidoreductase
   H2O + NAD+ + Sinapaldehyde <=> 2 H+ + NADH + Sinapate  (cytoplasm)
   Genes: WP_000418317.1 or AYS74_RS01695